One subsystem of Path2Models BMID000000142458, a genome-scale metabolic model of Propionibacterium acnes ATCC 11828: 9 reactions and 6 genes.
The model assigns no subsystems; reactions are grouped by the KEGG pathway of their KEGG reaction, so a group may be only a fragment of its pathway. Arrows are two-way because the pipeline did not curate directions.

1. (S)-3-Hydroxybutanoyl-CoA hydro-lyase, EC 4.2.1.-, 4.2.1.116, 4.2.1.17, 4.2.1.55
   H2O + crotonoyl-CoA(4-) ⇌ (S)-3-hydroxybutanoyl-CoA(4-)  (intracellular)
   Genes: TIIST44_02280

2. R02670, EC 1.11.1.21, 1.11.1.6
   2 H(+) + 2 hydrogen peroxide + 2 superoxide + Cinnavalininate ⇌ 2 3-hydroxyanthranilate + 4 dioxygen  (intracellular)
   Genes: TIIST44_05125

3. 5-Hydroxykynurenamine:oxygen oxidoreductase(deaminating)(flavin-containing), EC 1.4.3.4
   H2O + 5-hydroxykynurenamine + dioxygen ⇌ NH4(+) + H2O + hydrogen peroxide + quinoline-4,6-diol  (intracellular)
   Genes: TIIST44_05945

4. L-tryptophan indole-lyase (deaminating; pyruvate-forming), EC 4.1.99.1
   H2O + L-tryptophan zwitterion ⇌ NH4(+) + pyruvate + indole  (intracellular)
   Genes: TIIST44_09280

5. 3-Hydroxykynurenamine:oxygen oxidoreductase(deaminating)(flavin-containing), EC 1.4.3.4
   dioxygen + 3-Hydroxykynurenamine ⇌ NH4(+) + hydrogen peroxide + quinoline-4,8-diol  (intracellular)
   Genes: TIIST44_05945

6. 5-Hydroxytryptamine:oxygen oxidoreductase(deaminating)(flavin-containing), EC 1.4.3.21, 1.4.3.22, 1.4.3.4
   H(+) + H2O + serotonin + dioxygen ⇌ H(+) + (5-hydroxyindol-3-yl)acetaldehyde + NH4(+) + hydrogen peroxide  (intracellular)
   Genes: TIIST44_05945

7. Tryptamine:oxygen oxidoreductase(deaminating), EC 1.4.3.21, 1.4.3.22, 1.4.3.4
   H(+) + H2O + dioxygen + tryptaminium ⇌ H(+) + NH4(+) + hydrogen peroxide + indole-3-acetaldehyde  (intracellular)
   Genes: TIIST44_05945

8. Indole-3-acetamide amidohydrolase, EC 3.5.1.4
   H2O + indole-3-acetamide ⇌ NH4(+) + indole-3-acetate  (intracellular)
   Genes: TIIST44_03045

9. 2-oxoadipate dehydrogenase complex, EC 1.2.1.52, 1.2.4.2, 1.8.1.4, 2.3.1.61
   CoA + 2-oxoadipate(2-) + NAD(+) ⇌ NADH(2-) + CO(2) + glutaryl-CoA(5-)  (intracellular)
   Genes: TIIST44_08315

Subsystem: Tryptophan metabolism